AGORA2 Clostridium difficile CD196: Glutathione metabolism
Organism: Clostridium difficile CD196
4 reactions and 8 genes.

- L-3-Cyanoalanine + L-glutamate + H+ <=> gamma-Glutamyl-beta-cyanoalanine + H2O in the cytosol. (5-Glutamyl)-peptide:amino-acid 5-glutamyltransferase (EC 2.3.2.2), encoded by 645462.11.peg.1471. MetaNetX MNXR74185.
- L-3-Cyanoalanine + L-glutamate + 2 H+ => gamma-Glutamyl-3-aminopropiononitrile + CO2 + H2O in the cytosol. (5-Glutamyl)-peptide:amino-acid 5-glutamyltransferase (EC 2.3.2.2), encoded by 645462.11.peg.1471. MetaNetX MNXR79647.
- L-cysteinylglycine + H2O => L-cysteine + Glycine in the cytosol. Alanyl Aminopeptidase (Cys-Gly) (EC 3.4.11.1, 3.4.11.2, 3.4.11.23, 3.4.13.-, 3.4.13.18), encoded by (645462.11.peg.2326 or 645462.11.peg.2480 or 645462.11.peg.2605) or 645462.11.peg.695 or (645462.11.peg.1609 or 645462.11.peg.104) or 645462.11.peg.1222. Rhea 28786; KEGG R00899; MetaNetX MNXR95828.
- L-cysteinylglycine + L-glutamate => Reduced glutathione + H2O in the cytosol. Gamma-glutamyltransferase (EC 2.3.2.2), encoded by 645462.11.peg.1471. MetaNetX MNXR31648.